urea cycle in an organism or community that the file does not name
Subsystem of filtered-Reactions.tbl (DriesClose/Validation-PaRMMoSaHN), a genome-scale metabolic model of an organism or community that the file does not name. It holds 4 reactions and 5 genes.

1. Carbon-dioxide:ammonia ligase (ADP-forming,carbamate-phosphorylating) (rxn00113_c0), EC 6.3.4.16, 2.7.2.5
   CO2 + H2O + NH3 + 2 ATP -> 3 H+ + 2 ADP + Phosphate + Carbamoylphosphate  (cytosol)
   Genes: KMAKEL_05115 or KMAKEL_12710

2. Carbamoyl-phosphate:L-ornithine carbamoyltransferase (rxn01019_c0), EC 2.1.3.3
   Carbamoylphosphate + Ornithine -> H+ + Phosphate + Citrulline  (cytosol)
   Genes: KMAKEL_07565

3. L-Citrulline:L-aspartate ligase (AMP-forming) (rxn01434_c0), EC 6.3.4.5
   ATP + L-Aspartate + Citrulline -> 2 H+ + AMP + PPi + L-Argininosuccinate  (cytosol)
   Genes: KMAKEL_05600

4. 2-(Nomega-L-arginino)succinate arginine-lyase (fumarate-forming) (rxn00802_c0), EC 4.3.2.1
   L-Argininosuccinate <-> Fumarate + L-Arginine  (cytosol)
   Genes: KMAKEL_01325